SRR9221937.asm1 (Gibbons-Lab/2021_microbiome_course_data): Amino Acid Metabolism
Organism: an organism or community that the file does not name
54 reactions and 22 genes.
The model file names no subsystems; reactions are grouped by the subsystem or pathway that their identifiers have in BiGG, VMH, KEGG or MetaCyc, so a group may be only a fragment of its pathway.

1. 2-Acetolactate methylmutase
   (S)-2-Acetolactate => 2-Oxo-3-hydroxyisovalerate  (cytosol)
   Genes: k141_232_21

2. (R)-2,3-Dihydroxy-3-methylbutanoate:NADP+ oxidoreductase
   (R)-2,3-Dihydroxy-3-methylbutanoate + NADP+ <=> 2-Oxo-3-hydroxyisovalerate + H+ + NADPH  (cytosol)
   Genes: k141_232_21

3. 2 methylbutanal dehydrogenase acid forming
   2 methylbutyraldehyde + H2O + NAD+ <=> 2 methyl butanoic acid + 2 H+ + NADH  (cytosol)

4. Acetolactate synthase, EC 2.2.1.6
   (S)-2-Acetolactate + Thiamine diphosphate <=> Hydroxy ethyl Thiamin diphosphate + Pyruvate  (cytosol)
   Genes: k141_232_18

5. O3-Acetyl-L-serine acetate-lyase (adding hydrogen sulfide)
   O-Acetyl-L-serine + Reduced thioredoxin + Thiosulfate => Acetate + L-Cysteine + Sulfite + Oxidized thioredoxin + H+  (cytosol)
   Genes: k141_38_6

6. Aspartate transaminase
   2-Oxoglutarate + L-Cysteine => L-Glutamate + Mercaptopyruvate  (cytosol)
   Genes: k141_273_57

7. Aminopeptidase
   Ala L glu L + H2O <=> L-Alanine + L-Glutamate  (cytosol)
   Genes: k141_55_9

8. L-alanine dehydrogenase, EC 1.4.1.1
   L-Alanine + H2O + NAD+ => H+ + NADH + Ammonium + Pyruvate  (cytosol)
   Genes: k141_69_16
   Rhea 18405, 18406; KEGG R00396; MetaNetX MNXR95687

9. Aminopeptidase
   Ala-Gln + H2O <=> L-Alanine + L-Glutamine  (cytosol)
   Genes: k141_55_9

10. Aminopeptidase
   Ala L asp L + H2O <=> L-Alanine + L-Aspartate  (cytosol)
   Genes: k141_55_9

11. Aminopeptidase
   H2O + H+ + Met L ala L C8H16N2O3S <=> L-Alanine + L-Methionine  (cytosol)
   Genes: k141_55_9

12. Aminopeptidase
   Ala-L-Thr-L + H2O <=> L-Alanine + L-Threonine  (cytosol)
   Genes: k141_55_9

13. Aminopeptidase
   L-alanylglycine + H2O <=> L-Alanine + Glycine  (cytosol)
   Genes: k141_55_9

14. Aminopeptidase
   Ala-Leu + H2O <=> L-Alanine + L-Leucine  (cytosol)
   Genes: k141_55_9

15. Aminopeptidase
   Ala-His + H2O <=> L-Alanine + L-Histidine  (cytosol)
   Genes: k141_55_9

16. Gly-Leu aminopeptidase
   Gly-Leu + H2O <=> Glycine + L-Leucine + H+  (cytosol)
   Genes: k141_55_9

17. Aminopeptidase
   Gly asn L + H2O <=> L-Asparagine + Glycine  (cytosol)
   Genes: k141_55_9

18. Aminopeptidase
   Gly asp L + H2O <=> L-Aspartate + Glycine  (cytosol)
   Genes: k141_55_9

19. Argininosuccinate synthase, reversible
   L-Aspartate + ATP + L-Citrulline => AMP + N(omega)-(L-Arginino)succinate + Diphosphate + H+  (cytosol)
   Genes: k141_129_2

20. L-Aspartate 2-oxoglutarate aminotransferase
   L-Arogenate + Oxaloacetate <=> L-Aspartate + Prephenate + H+  (cytosol)

21. Aminopeptidase
   Gly-Gln + H2O <=> L-Glutamine + Glycine  (cytosol)
   Genes: k141_55_9

22. Carbamoyl-phosphate synthase (glutamine-hydrolysing)
   2 ATP + L-Glutamine + H2O + Bicarbonate => 2 ADP + Carbamoyl phosphate + L-Glutamate + 2 H+ + Phosphate  (cytosol)
   Genes: k141_19_33 and k141_19_34

23. Ornithine carbamoyltransferase
   Carbamoyl phosphate + Ornithine <=> L-Citrulline + H+ + Phosphate  (cytosol)
   Genes: k141_129_8

24. Aminopeptidase
   Gly glu L + H2O <=> L-Glutamate + Glycine  (cytosol)
   Genes: k141_55_9

25. Ornithine transacetylase, EC 2.3.1.35
   N2-Acetyl-L-ornithine + L-Glutamate <=> N-Acetyl-L-glutamate + Ornithine  (cytosol)
   Genes: k141_129_5
   Rhea 15349, 15350; KEGG R02282; MetaNetX MNXR102221

26. Acetylglutamate kinase
   N-Acetyl-L-glutamate + ATP => N-Acetyl-L-glutamyl 5-phosphate + ADP  (cytosol)
   Genes: k141_129_6

27. Aminopeptidase
   Gly-Met + H2O <=> Glycine + L-Methionine  (cytosol)
   Genes: k141_55_9

28. Gly-Cys aminopeptidase
   Gly-Cys + H2O <=> L-Cysteine + Glycine + H+  (cytosol)
   Genes: k141_55_9

29. Gly-Phe aminopeptidase
   Gly-Phe + H2O <=> Glycine + L-Phenylalanine + H+  (cytosol)
   Genes: k141_55_9

30. Gly-Try aminopeptidase
   Gly-Tyr + H2O <=> Glycine + L-Tyrosine + H+  (cytosol)
   Genes: k141_55_9

31. Phospho-threonine phosphatase
   H2O + L-Threonine O-3-phosphate <=> Phosphate + L-Threonine  (cytosol)
   Genes: k141_273_71

32. Aminopeptidase
   Gly pro L C7H12N2O3 + H2O => Glycine + H+ + L-Proline  (cytosol)
   Genes: k141_55_9

33. Aminopeptidase
   H2O + Proline-histidine-glutamine tripeptide => L-Glutamate + L-Histidine + L-Proline  (cytosol)
   Genes: k141_55_9

34. Aminopeptidase
   H2O + Lysine-glutamine-glycine tripeptide => L-Glutamate + Glycine + L-Lysine  (cytosol)
   Genes: k141_55_9

35. Aminopeptidase
   Glycine-glycine-glutamine tripeptide + H2O => L-Glutamine + 2 Glycine  (cytosol)
   Genes: k141_55_9

36. Aminopeptidase
   H2O + Serine-glutamine-glycine tripeptide => L-Glutamate + Glycine + L-Serine  (cytosol)
   Genes: k141_55_9

37. 3',5'-bisphosphate nucleotidase
   H2O + Adenosine 3',5'-bisphosphate => AMP + Phosphate  (cytosol)

38. Chorismate synthase
   5-O-(1-Carboxyvinyl)-3-phosphoshikimate => Chorismate + Phosphate  (cytosol)
   Genes: k141_266_1

39. 3-deoxy-D-arabino-heptulosonate 7-phosphate synthetase
   D-Erythrose 4-phosphate + H2O + Phosphoenolpyruvate => 2-Dehydro-3-deoxy-D-arabino-heptonate 7-phosphate + Phosphate  (cytosol)
   Genes: k141_133_3

40. 3-dehydroquinate synthase
   2-Dehydro-3-deoxy-D-arabino-heptonate 7-phosphate => 3-Dehydroquinate + Phosphate  (cytosol)
   Genes: k141_133_2

41. 3-isopropylmalate dehydrogenase
   3-Carboxy-2-hydroxy-4-methylpentanoate + NAD+ => (2S)-2-isopropyl-3-oxosuccinate + H+ + NADH  (cytosol)
   Genes: k141_273_61

42. (2S)-2-isopropyl-3-oxosuccinate decarboxylation (spontaneous)
   (2S)-2-isopropyl-3-oxosuccinate + H+ => 4-Methyl-2-oxopentanoate + CO2  (cytosol)

43. L-Histidinol NAD oxidoreductase
   L-Histidinol + NAD+ => H+ + L-Histidinal + NADH  (cytosol)
   Genes: k141_107_7

44. L-Histidinal NAD oxidoreductase
   H2O + L-Histidinal + NAD+ => 2 H+ + L-Histidine + NADH  (cytosol)
   Genes: k141_107_7

45. Phosphoribosyl-ATP pyrophosphatase
   H2O + 1-(5-Phosphoribosyl)-ATP => Diphosphate + 1-(5-Phosphoribosyl)-AMP + H+  (cytosol)
   Genes: k141_107_3

46. 2 oxobutanoyl coa phosphotransacetylation
   2-Methylbutanoyl-CoA + Phosphate => 2 methylbutanoyl p + CoA  (cytosol)
   Genes: k141_43_1

47. 2 methylbutanoyl p acyl kinase
   2 methylbutanoyl p + ADP => 2 methyl butanoic acid + ATP  (cytosol)
   Genes: k141_244_3

48. Isovaleryl coa phosphotransacetylation
   Isovaleryl-CoA + Phosphate => CoA + Isovaleryl phosphate  (cytosol)
   Genes: k141_43_1

49. Isovaleryl p acyl kinase
   ADP + Isovaleryl phosphate => 3 methylbutanoic acid + ATP  (cytosol)
   Genes: k141_244_3

50. Isobutyryl phosphotransacetylase
   Isobutyryl-CoA + Phosphate => CoA + Isobutyryl phosphate  (cytosol)
   Genes: k141_43_1

51. Isobutyryl p acyl kinase
   ADP + Isobutyryl phosphate => 2 methylpropanoic acid + ATP  (cytosol)
   Genes: k141_244_3

52. 2 methylpropanoic acid transport H symport
   2 methylpropanoic acid [cytosol] + H+ [cytosol] <=> 2 methylpropanoic acid [extracellular space] + H+ [extracellular space]

53. Threonine synthase
   H2O + O-Phospho-L-homoserine => Phosphate + L-Threonine  (cytosol)
   Genes: k141_167_32

54. Phenylpyruvate oxidation chemical
   O2 + Phenylpyruvate => Benzaldehyde + H+ + Oxalate  (cytosol)